Carbon metabolism - Chlamydia trachomatis E/11023
KEGG pathway ctg01200
Organism: Chlamydia trachomatis E/11023 (Prokaryotes > Bacteria > Chlamydiota > Chlamydia)
The steps and any description are KEGG's general ones. This genome's genes are matched to them by orthology.
Class: Pathway map

Pentose phosphate pathway (Pentose phosphate cycle) (module M00004, complete in this genome):
1. beta-D-Glucose 6-phosphate => D-Glucono-1,5-lactone 6-phosphate. beta-D-Glucose 6-phosphate + NADP+ <=> D-Glucono-1,5-lactone 6-phosphate + NADPH + H+ (R02736, EC 1.1.1.363, 1.1.1.49). Catalysed by glucose-6-phosphate 1-dehydrogenase: E11023_00955. Alternatively: beta-D-Glucose 6-phosphate + NAD+ <=> D-Glucono-1,5-lactone 6-phosphate + NADH + H+ (R10907, EC 1.1.1.363). Catalysed by glucose-6-phosphate 1-dehydrogenase: E11023_00955.
2. D-Glucono-1,5-lactone 6-phosphate => 6-Phospho-D-gluconate. D-Glucono-1,5-lactone 6-phosphate + H2O <=> 6-Phospho-D-gluconate (R02035, EC 3.1.1.31). Catalysed by 6-phosphogluconolactonase: E11023_00960.
3. 6-Phospho-D-gluconate => D-Ribulose 5-phosphate. 6-Phospho-D-gluconate + NADP+ <=> D-Ribulose 5-phosphate + CO2 + NADPH + H+ (R01528, EC 1.1.1.44). Catalysed by 6-phosphogluconate dehydrogenase: E11023_00335. Alternatively: 6-Phospho-D-gluconate + NAD+ <=> D-Ribulose 5-phosphate + CO2 + NADH + H+ (R10221, EC 1.1.1.343). Catalysed by 6-phosphogluconate dehydrogenase: E11023_00335.
4. D-Ribulose 5-phosphate <=> D-Xylulose 5-phosphate (R01529, EC 5.1.3.1). Catalysed by ribulose-phosphate 3-epimerase: E11023_00630.
5. From the product of step 3: D-Ribulose 5-phosphate <=> D-Ribose 5-phosphate. D-Ribose 5-phosphate <=> D-Ribulose 5-phosphate (R01056, EC 5.3.1.6). Catalysed by ribose 5-phosphate isomerase A: E11023_01095.
6. D-Ribose 5-phosphate + D-Xylulose 5-phosphate <=> Sedoheptulose 7-phosphate + D-Glyceraldehyde 3-phosphate. Sedoheptulose 7-phosphate + D-Glyceraldehyde 3-phosphate <=> D-Ribose 5-phosphate + D-Xylulose 5-phosphate (R01641, EC 2.2.1.1). Catalysed by transketolase: E11023_03965.
7. Sedoheptulose 7-phosphate + D-Glyceraldehyde 3-phosphate <=> D-Erythrose 4-phosphate + D-Fructose 6-phosphate (R08575, EC 2.2.1.2). Catalysed by transaldolase: E11023_01610.
8. D-Erythrose 4-phosphate + D-Xylulose 5-phosphate <=> D-Fructose 6-phosphate + D-Glyceraldehyde 3-phosphate. D-Fructose 6-phosphate + D-Glyceraldehyde 3-phosphate <=> D-Erythrose 4-phosphate + D-Xylulose 5-phosphate (R01067, EC 2.2.1.1). Catalysed by transketolase: E11023_03965.
9. D-Fructose 6-phosphate <=> alpha-D-Glucose 6-phosphate. alpha-D-Glucose 6-phosphate <=> D-Fructose 6-phosphate (R13199, EC 5.3.1.9). Catalysed by glucose-6-phosphate isomerase: pgi (E11023_01970).
10. alpha-D-Glucose 6-phosphate <=> beta-D-Glucose 6-phosphate (R02739, EC 5.3.1.9). Catalysed by glucose-6-phosphate isomerase: pgi.

Glycolysis, core module involving three-carbon compounds (module M00002, complete in this genome):
1. Glycerone phosphate <=> D-Glyceraldehyde 3-phosphate. D-Glyceraldehyde 3-phosphate <=> Glycerone phosphate (R01015, EC 5.3.1.1). Catalysed by triosephosphate isomerase (TIM): tpiA (E11023_01705).
2. D-Glyceraldehyde 3-phosphate <=> 3-Phospho-D-glyceroyl phosphate. D-Glyceraldehyde 3-phosphate + Orthophosphate + NAD+ <=> 3-Phospho-D-glyceroyl phosphate + NADH + H+ (R01061, EC 1.2.1.12). Catalysed by glyceraldehyde 3-phosphate dehydrogenase (phosphorylating): E11023_02665.
3. 3-Phospho-D-glyceroyl phosphate <=> 3-Phospho-D-glycerate. ATP + 3-Phospho-D-glycerate <=> ADP + 3-Phospho-D-glyceroyl phosphate (R01512, EC 2.7.2.3). Catalysed by phosphoglycerate kinase: pgk (E11023_03655).
4. 3-Phospho-D-glycerate <=> 2-Phospho-D-glycerate. 2-Phospho-D-glycerate <=> 3-Phospho-D-glycerate (R01518, EC 5.4.2.11). Catalysed by 2,3-bisphosphoglycerate-dependent phosphoglycerate mutase: E11023_03810.
5. 2-Phospho-D-glycerate <=> Phosphoenolpyruvate. 2-Phospho-D-glycerate <=> Phosphoenolpyruvate + H2O (R00658, EC 4.2.1.11). Catalysed by enolase 1/2/3: eno (E11023_03080).
6. Phosphoenolpyruvate => Pyruvate. ATP + Pyruvate <=> ADP + Phosphoenolpyruvate (R00200, EC 2.7.1.40). Catalysed by pyruvate kinase: E11023_01730.

Reductive pentose phosphate cycle (Calvin cycle) (module M00165, partly present):
1. CO2 + D-Ribulose 1,5-bisphosphate => 3-Phospho-D-glycerate. Reaction R00024. No gene is listed for this step.
2. 3-Phospho-D-glycerate <=> 3-Phospho-D-glyceroyl phosphate. Reaction R01512 (pgk), as in step 3 of module M00002.
3. 3-Phospho-D-glyceroyl phosphate <=> D-Glyceraldehyde 3-phosphate. Reaction R01061 (E11023_02665), as in step 2 of module M00002.
4. D-Glyceraldehyde 3-phosphate <=> Glycerone phosphate. Reaction R01015 (tpiA), as in step 1 of module M00002.
5. D-Glyceraldehyde 3-phosphate + Glycerone phosphate <=> D-Fructose 1,6-bisphosphate. D-Fructose 1,6-bisphosphate <=> Glycerone phosphate + D-Glyceraldehyde 3-phosphate (R01068, EC 4.1.2.13). Catalysed by fructose-bisphosphate aldolase, class I: E11023_01105.
6. D-Fructose 1,6-bisphosphate => D-Fructose 6-phosphate. Reaction R00762. No gene is listed for this step.
7. D-Fructose 6-phosphate + D-Glyceraldehyde 3-phosphate <=> D-Erythrose 4-phosphate + D-Xylulose 5-phosphate. Reaction R01067 (E11023_03965), as in step 8 of module M00004.
8. D-Erythrose 4-phosphate + Glycerone phosphate => Sedoheptulose 1,7-bisphosphate. Sedoheptulose 1,7-bisphosphate <=> Glycerone phosphate + D-Erythrose 4-phosphate (R01829, EC 4.1.2.13). Catalysed by fructose-bisphosphate aldolase, class I: E11023_01105.
9. From the product of step 7: D-Erythrose 4-phosphate + D-Fructose 6-phosphate <=> Sedoheptulose 7-phosphate + D-Glyceraldehyde 3-phosphate. Reaction R08575 (E11023_01610), as in step 7 of module M00004.
10. From the product of step 8: Sedoheptulose 1,7-bisphosphate => Sedoheptulose 7-phosphate. Reaction R01845. No gene is listed for this step.
11. Sedoheptulose 7-phosphate + D-Glyceraldehyde 3-phosphate <=> D-Ribose 5-phosphate + D-Xylulose 5-phosphate. Reaction R01641 (E11023_03965), as in step 6 of module M00004.
12. D-Ribose 5-phosphate <=> D-Ribulose 5-phosphate. Reaction R01056 (E11023_01095), as in step 5 of module M00004.
13. From the product of step 11: D-Xylulose 5-phosphate <=> D-Ribulose 5-phosphate. Reaction R01529 (E11023_00630), as in step 4 of module M00004.
14. D-Ribulose 5-phosphate => D-Ribulose 1,5-bisphosphate. Reaction R01523. No gene is listed for this step.

Citrate cycle, second carbon oxidation, 2-oxoglutarate => oxaloacetate (module M00011, partly present):
1. 2-Oxoglutarate + Enzyme N6-(lipoyl)lysine => [Dihydrolipoyllysine-residue succinyltransferase] S-succinyldihydrolipoyllysine. 2-Oxoglutarate + Thiamin diphosphate <=> 3-Carboxy-1-hydroxypropyl-ThPP + CO2 (R00621, EC 1.2.4.2). Catalysed by 2-oxoglutarate dehydrogenase E1 component: sucA (E11023_00285). Then: 3-Carboxy-1-hydroxypropyl-ThPP + Enzyme N6-(lipoyl)lysine <=> [Dihydrolipoyllysine-residue succinyltransferase] S-succinyldihydrolipoyllysine + Thiamin diphosphate (R03316, EC 1.2.4.2). Catalysed by 2-oxoglutarate dehydrogenase E1 component: sucA. Alternatively: 2-Oxoglutarate + Enzyme N6-(lipoyl)lysine <=> [Dihydrolipoyllysine-residue succinyltransferase] S-succinyldihydrolipoyllysine + CO2 (R01700, EC 1.2.4.2). Catalysed by 2-oxoglutarate dehydrogenase E1 component: sucA.
2. [Dihydrolipoyllysine-residue succinyltransferase] S-succinyldihydrolipoyllysine => Succinyl-CoA + Enzyme N6-(dihydrolipoyl)lysine. Succinyl-CoA + Enzyme N6-(dihydrolipoyl)lysine <=> CoA + [Dihydrolipoyllysine-residue succinyltransferase] S-succinyldihydrolipoyllysine (R02570, EC 2.3.1.61). Catalysed by 2-oxoglutarate dehydrogenase E2 component (dihydrolipoamide succinyltransferase): E11023_00290, E11023_02080.
3. Enzyme N6-(dihydrolipoyl)lysine => Enzyme N6-(lipoyl)lysine. Enzyme N6-(dihydrolipoyl)lysine + NAD+ <=> Enzyme N6-(lipoyl)lysine + NADH + H+ (R07618, EC 1.8.1.4). Catalysed by dihydrolipoyl dehydrogenase: E11023_02925.
4. Succinyl-CoA <=> Succinate. ATP + Succinate + CoA <=> ADP + Orthophosphate + Succinyl-CoA (R00405, EC 6.2.1.5). Catalysed by succinyl-CoA synthetase alpha subunit: E11023_04375; succinyl-CoA synthetase beta subunit: sucC (E11023_04370).
5. Succinate <=> Fumarate. Quinone + Succinate <=> Hydroquinone + Fumarate (R02164, EC 1.3.5.1). Catalysed by succinate dehydrogenase iron-sulfur subunit: sdhB (E11023_03100); succinate dehydrogenase cytochrome b subunit: E11023_03115.
6. Fumarate <=> (S)-Malate. (S)-Malate <=> Fumarate + H2O (R01082, EC 4.2.1.2). Catalysed by fumarate hydratase, class II: fumC (E11023_04555).
7. (S)-Malate <=> Oxaloacetate. (S)-Malate + NAD+ <=> Oxaloacetate + NADH + H+ (R00342, EC 1.1.1.37). Catalysed by malate dehydrogenase: E11023_01965.

Further reactions:
- Acetyl-CoA => Malonyl-CoA. ATP + Acetyl-CoA + HCO3- <=> ADP + Orthophosphate + Malonyl-CoA (R00742, EC 6.4.1.2). Catalysed by acetyl-CoA carboxylase, biotin carboxylase subunit: E11023_00645; acetyl-CoA carboxylase carboxyl transferase subunit alpha: E11023_01370; acetyl-CoA carboxylase carboxyl transferase subunit beta: E11023_01515; acetyl-CoA carboxylase biotin carboxyl carrier protein: E11023_00640.
- D-Fructose 6-phosphate => D-Fructose 1,6-bisphosphate. ATP + D-Fructose 6-phosphate <=> ADP + D-Fructose 1,6-bisphosphate (R00756, EC 2.7.1.11). Catalysed by 6-phosphofructokinase 1: E11023_01055.
- Glycine => L-Serine. 5,10-Methylenetetrahydrofolate + Glycine + H2O <=> Tetrahydrofolate + L-Serine (R00945, EC 2.1.2.1). Catalysed by glycine hydroxymethyltransferase: E11023_02250.
- Glycine => Ammonia. Glycine + Tetrahydrofolate + NAD+ <=> 5,10-Methylenetetrahydrofolate + Ammonia + CO2 + NADH + H+ (R01221, EC 1.4.1.27). Catalysed by dihydrolipoyl dehydrogenase: E11023_02925; glycine cleavage system H protein: E11023_01455.
- 10-Formyltetrahydrofolate => 5,10-Methenyltetrahydrofolate. 5,10-Methenyltetrahydrofolate + H2O <=> 10-Formyltetrahydrofolate + H+ (R01655, EC 3.5.4.9). Catalysed by methylenetetrahydrofolate dehydrogenase (NADP+) / methenyltetrahydrofolate cyclohydrolase: E11023_00415.
- 5,10-Methenyltetrahydrofolate => 5,10-Methylenetetrahydrofolate. 5,10-Methylenetetrahydrofolate + NADP+ <=> 5,10-Methenyltetrahydrofolate + NADPH (R01220, EC 1.5.1.5). Catalysed by methylenetetrahydrofolate dehydrogenase (NADP+) / methenyltetrahydrofolate cyclohydrolase: E11023_00415.
- Dihydrolipoylprotein => Lipoylprotein. Dihydrolipoylprotein + NAD+ <=> Lipoylprotein + NADH + H+ (R03815, EC 1.8.1.4). Catalysed by dihydrolipoyl dehydrogenase: E11023_02925.
- Pyruvate => Acetyl-CoA. Pyruvate + CoA + NAD+ <=> Acetyl-CoA + CO2 + NADH + H+ (R00209, EC 1.2.1.104). Catalysed by pyruvate dehydrogenase E1 component subunit alpha: E11023_01265; pyruvate dehydrogenase E1 component subunit beta: E11023_01270; dihydrolipoyl dehydrogenase: E11023_02925; pyruvate dehydrogenase E2 component (dihydrolipoyllysine-residue acetyltransferase): E11023_01275.
- 2-Oxoglutarate => Succinyl-CoA. 2-Oxoglutarate + CoA + NAD+ <=> Succinyl-CoA + CO2 + NADH + H+ (R08549, EC 1.2.1.105). Catalysed by 2-oxoglutarate dehydrogenase E1 component: sucA; dihydrolipoyl dehydrogenase: E11023_02925; 2-oxoglutarate dehydrogenase E2 component (dihydrolipoamide succinyltransferase): E11023_00290, E11023_02080.
- alpha-D-Glucose 6-phosphate <=> beta-D-Fructose 6-phosphate (R02740, EC 5.3.1.9). Catalysed by glucose-6-phosphate isomerase: pgi.

Modules complete in this genome:
- Glycolysis, core module involving three-carbon compounds (M00002)
- Pentose phosphate pathway (Pentose phosphate cycle) (M00004)
- Pentose phosphate pathway, oxidative phase, glucose-6P => ribulose-5P (M00006)
- Pentose phosphate pathway, non-oxidative phase, fructose-6P => ribose-5P (M00007)
- Pyruvate oxidation, pyruvate => acetyl-CoA (M00307)
